Genome-scale model of Yarrowia lipolytica W29 (yhong075-sketch/iyali26_gem): genome-scale metabolic model of Yarrowia lipolytica
File E5_coq9_resp_pkg_r132_combined_gpi_tpp_thiamine_p_lock_heme_iron_r2193_gpr_lipoylation_acylacp_cofactor_biomass_r2135_pool_r1726_cpt_dolichol_route_20261028.xml in the GitHub repository yhong075-sketch/iyali26_gem.

The model has 2317 reactions, 1882 metabolites and 1056 genes. Metabolites by compartment: cytoplasm 728, mitochondria 292, extracellular 191, peroxisome 128, endoplasmic reticulum 103, endosomal membrane 103, lipid particle 79, Golgi apparatus 64, endosome 49, nucleus 47, mitochondrial membrane 38, vacuole 27, vacuolar membrane 17, Golgi membrane 16.

Subsystems (reactions, genes):
- Exchange: 180, 1
- Transport, extracellular: 160, 157
- Reactions with no subsystem: 118, 58
- Transport, mitochondrion: 116, 27
- Sphingolipid metabolism: 105, 16
- Fatty acid degradation: 95, 20
- Purine metabolism: 86, 58
- Inositol phosphate metabolism: 68, 33
- Pyrimidine metabolism: 64, 29
- Transport, ER membrane: 55, 0
- Transport, peroxisome: 49, 5
- Transport, ER: 49, 0
- Glycerophospholipid metabolism: 45, 30
- Steroid biosynthesis: 41, 21
- Transport, ER to Golgi: 40, 0
- Terpenoid backbone biosynthesis: 34, 9
- Fatty acid elongation: 34, 6
- Fatty acid metabolism: 32, 13
- Glycine, serine and threonine metabolism: 32, 26
- Transport, nucleus: 32, 1
- Arginine and proline metabolism: 31, 34
- Transport, vacuole: 29, 17
- Cysteine and methionine metabolism: 28, 29
- Glycerolipid metabolism: 28, 37
- Transport, lipid particle: 28, 0
- Phenylalanine, tyrosine and tryptophan biosynthesis: 26, 19
- Glycolysis/Gluconeogenesis: 26, 29
- Aminoacyl-tRNA biosynthesis: 26, 27
- Valine, leucine and isoleucine biosynthesis: 24, 13
- Transport, envelope: 24, 1
- Transport, ER membrane to lipid particle: 24, 0
- Nicotinate and nicotinamide metabolism: 19, 16
- Valine, leucine and isoleucine degradation: 19, 16
- Fatty acid biosynthesis: 17, 9
- Citrate cycle (TCA cycle): 17, 23
- Model specific: 16, 0
- Fatty Acid Biosynthesis: 16, 6
- Starch and sucrose metabolism: 15, 25
- Tryptophan metabolism: 15, 14
- Pyruvate metabolism: 14, 20
- Alanine, aspartate and glutamate metabolism: 14, 12
- One carbon pool by folate: 14, 10
- Pentose and glucuronate interconversions: 14, 17
- Glyoxylate and dicarboxylate metabolism: 14, 18
- Amino sugar and nucleotide sugar metabolism: 14, 20
- Folate biosynthesis: 13, 9
- Porphyrin and chlorophyll metabolism: 13, 14
- Pentose phosphate pathway: 13, 12
- Pantothenate and CoA biosynthesis: 12, 10
- Fructose and mannose metabolism: 12, 11
- N-Glycan biosynthesis: 12, 20
- Alkane metabolism: 12, 17
- Riboflavin metabolism: 11, 15
- Propanoate metabolism: 11, 10
- Glutathione metabolism: 11, 11
- Transport, ER membrane to cell envelope: 11, 0
- Histidine metabolism: 10, 8
- Oxidative phosphorylation: 10, 67
- Lysine biosynthesis: 9, 10
- Ubiquinone and other terpenoid-quinone biosynthesis: 9, 8
- Glycosylphosphatidylinositol (GPI)-anchor biosynthesis: 9, 9
- Thiamine metabolism: 9, 10
- Transport, mitochondrial membrane: 9, 0
- Vitamin B6 metabolism: 8, 6
- Transport, Golgi membrane: 8, 1
- Sulfur metabolism: 7, 8
- beta-Alanine metabolism: 7, 11
- Transport, vacuolar membrane: 7, 0
- Transport, ER membrane to vacuolar membrane: 7, 0
- Tyrosine metabolism: 7, 10
- Arachidonic acid metabolism: 6, 1
- Transport, ER to ER membrane: 6, 0
- Transport, mitochondrion to mitochondrial membrane: 6, 0
- Butanoate metabolism: 5, 3
- Galactose metabolism: 5, 4
- Synthesis and degradation of ketone bodies: 5, 3
- Phenylalanine metabolism: 5, 10
- Transport, Golgi: 5, 0
- Transport, ER membrane to Golgi membrane: 5, 0
- Amino acid metabolism: 5, 0
- Biotin metabolism: 4, 4
- Transport, golgi: 4, 3
- Nitrogen metabolism: 4, 1
- Transport, ER membrane to mitochondrial membrane: 4, 0
- Exchange and demand reactions: 4, 0
- Methane metabolism: 3, 14
- Thioredoxin: 3, 5
- Lysine degradation: 3, 3
- Transport,: 3, 0
- Dicarboxylic acid biosynthesis (C10DCA): 3, 7
- Dicarboxylic acid biosynthesis (C12DCA): 3, 8
- Dicarboxylic acid biosynthesis (C16DCA): 3, 7
- ATPase: 2, 14
- Fatty acid desaturation: 2, 1
- Transport, vacuolar: 2, 3
- Transport, Extracellular: 2, 4
- Other Amino Acid Metabolism: 2, 2
- Tyrosine Tryptophan and Phenylalanine Metabolism: 2, 1
- Transport, Peroxisomal: 2, 0
- Transport: 2, 0
- Maintenance: 1, 1
- Diphtamide biosynthesis: 1, 1
- C5-branched dibasic acid metabolism: 1, 2
- Cysteine and methionine metabolism, one carbon pool by folate: 1, 1
- Carbon metabolism: 1, 1
- Taurine and hypotaurine metabolism: 1, 1
- Polyprenyl biosynthesis: 1, 1
- Transport, ER membrane to nucleus: 1, 0
- Carbohydrate metabolism: 1, 0
- Transport, Endoplasmic reticulum: 1, 0
- Nitrogen Metabolism: 1, 2
- Pyruvate Metabolism: 1, 1
- D-Limonene synthase: 1, 0

Biomass reaction yeast 5 biomass pseudoreaction: 0.00180976 H2O + 8.179e-06 L-glutamate + 1.52593e-06 L-methionine + 1.55645e-06 AMP + 1.09562e-07 dAMP + 1.55645e-06 GMP + 1.52593e-06 CMP + 1.08952e-05 L-alanine + 8.179e-06 L-glutamine + 0.00180976 ATP + 2.04475e-06 UMP + 5.24921e-06 L-aspartate + 9.91857e-06 L-glycine + 7.14137e-07 trehalose + 4.15054e-06 L-arginine + 5.24921e-06 L-asparagine + 7.75174e-06 L-serine + 1.30925e-06 L-cysteine + 7.41604e-08 dCMP + 7.41604e-08 dGMP + 1.09562e-07 dTMP + 1.58392e-05 glycogen + 2.2889e-06 L-histidine + 5.24921e-06 L-isoleucine + 3.93691e-06 L-proline + 6.01218e-06 L-threonine + 8.54523e-07 L-tryptophan + 7.62967e-06 L-leucine + 7.29396e-06 L-lysine + 3.47913e-06 L-phenylalanine + 2.74668e-08 riboflavin + 6.10373e-07 sulphate + 2.94505e-06 L-tyrosine + 7.8433e-06 L-valine + 3.47913e-05 (1-3)-beta-D-glucan + 2.50558e-05 mannan + 3.05187e-05 lipid => 0.00179145 H+_p+1 + 0.00180976 phosphate + 0.00180976 ADP + 3.05187e-05 biomass

Biomass reaction yeast 6 biomass pseudoreaction: 1.1348 (1-6)-beta-D-glucan [endosome] + 59.276 H2O [cytoplasm] + 0.046 AMP [cytoplasm] + 0.0036 dAMP [cytoplasm] + 0.046 GMP [cytoplasm] + 0.0447 CMP [cytoplasm] + 59.276 ATP [cytoplasm] + 0.0599 UMP [cytoplasm] + 0.4588 Ala-tRNA(Ala) [cytoplasm] + 0.0234 trehalose [cytoplasm] + 0.1607 Arg-tRNA(Arg) [cytoplasm] + 0.1017 Asn-tRNA(Asn) [cytoplasm] + 0.2975 Asp-tRNA(Asp) [cytoplasm] + 0.0066 Cys-tRNA(Cys) [cytoplasm] + 0.0024 dCMP [cytoplasm] + 0.0024 dGMP [cytoplasm] + 0.0036 dTMP [cytoplasm] + 0.5185 glycogen [cytoplasm] + 0.1054 Gln-tRNA(Gln) [cytoplasm] + 0.3018 Glu-tRNA(Glu) [cytoplasm] + 0.2904 Gly-tRNA(Gly) [cytoplasm] + 0.0663 His-tRNA(His) [cytoplasm] + 0.1927 Ile-tRNA(Ile) [cytoplasm] + 0.2964 Leu-tRNA(Leu) [cytoplasm] + 0.2862 Lys-tRNA(Lys) [cytoplasm] + 0.0507 Met-tRNA(Met) [cytoplasm] + 0.1339 Phe-tRNA(Phe) [cytoplasm] + 0.1647 Pro-tRNA(Pro) [cytoplasm] + 0.00099 riboflavin [cytoplasm] + 0.1854 Ser-tRNA(Ser) [cytoplasm] + 0.02 sulphate [cytoplasm] + 0.1914 Thr-tRNA(Thr) [cytoplasm] + 0.0284 Trp-tRNA(Trp) [cytoplasm] + 0.102 Tyr-tRNA(Tyr) [cytoplasm] + 0.2646 Val-tRNA(Val) [cytoplasm] + 1.1348 (1-3)-beta-D-glucan [cytoplasm] + 0.8079 mannan [cytoplasm] + lipid [cytoplasm] => 59.305 H+_p+1 [cytoplasm] + 58.7 phosphate [cytoplasm] + 59.276 ADP [cytoplasm] + 0.4588 tRNA(Ala) [cytoplasm] + 0.1607 tRNA(Arg) [cytoplasm] + 0.1017 tRNA(Asn) [cytoplasm] + 0.2975 tRNA(Asp) [cytoplasm] + 0.0066 tRNA(Cys) [cytoplasm] + 0.1054 tRNA(Gln) [cytoplasm] + 0.3018 tRNA(Glu) [cytoplasm] + 0.2904 tRNA(Gly) [cytoplasm] + 0.0663 tRNA(His) [cytoplasm] + 0.1927 tRNA(Ile) [cytoplasm] + 0.2964 tRNA(Leu) [cytoplasm] + 0.2862 tRNA(Lys) [cytoplasm] + 0.0507 tRNA(Met) [cytoplasm] + 0.1339 tRNA(Phe) [cytoplasm] + 0.1647 tRNA(Pro) [cytoplasm] + 0.1854 tRNA(Ser) [cytoplasm] + 0.1914 tRNA(Thr) [cytoplasm] + 0.0284 tRNA(Trp) [cytoplasm] + 0.102 tRNA(Tyr) [cytoplasm] + 0.2646 tRNA(Val) [cytoplasm] + biomass [cytoplasm]